Naphthalene degradation in Streptococcus thermophilus (strain ND03)
Subsystem of Path2Models BMID000000142282, a genome-scale metabolic model of Streptococcus thermophilus (strain ND03). It holds 2 reactions and 5 genes.
The model assigns no subsystems; reactions are grouped by the KEGG pathway of their KEGG reaction, so a group may be only a fragment of its pathway. Arrows are two-way because the pipeline did not curate directions.

1. 1-hydroxymethylnaphthalene:NAD+ oxidoreductase, EC 1.1.1.1
   H(+) + NADH(2-) + 1-naphthaldehyde <-> (1-naphthyl)methanol + NAD(+)  (intracellular)
   Genes: STND_0858 or STND_0859 or STND_1821 or STND_1822 or STND_1824
   KEGG R06917

2. (2-naphthyl)methanol:NAD+ oxidoreductase, EC 1.1.1.1, 1.1.1.90
   H(+) + NADH(2-) + 2-naphthaldehyde <-> (2-naphthyl)methanol + NAD(+)  (intracellular)
   Genes: STND_0858 or STND_0859 or STND_1821 or STND_1822 or STND_1824
   KEGG R06927